AGORA2 Acinetobacter baumannii MSP4 16: Phenylalanine metabolism
Organism: Acinetobacter baumannii MSP4 16
18 reactions and 26 genes.

1. 3-deoxy-D-arabino-heptulosonate 7-phosphate synthetase, EC 4.1.2.15
   D-Erythrose 4-phosphate + H2O + Phosphoenolpyruvate → 2-Dehydro-3-deoxy-D-arabino-heptonate 7-phosphate + phosphate  (cytosol)
   Genes: (G347_RS27620 or G347_RS28985) and unknown genes

2. 3-dehydroquinate synthase, EC 4.2.3.4
   2-Dehydro-3-deoxy-D-arabino-heptonate 7-phosphate → 3-Dehydroquinate + phosphate  (cytosol)
   Genes: G347_RS32720

3. 3-dehydroquinate dehydratase, irreversible, EC 4.2.1.10
   3-Dehydroquinate → 3-Dehydroshikimate + H2O  (cytosol)
   Genes: G347_RS36390 or G347_RS27065

4. 3-Dehydroshikimate hydro-lyase, EC 4.2.1.118
   3-Dehydroshikimate → Protocatechuate + H2O  (cytosol)
   Genes: G347_RS36385

5. shikimate dehydrogenase, EC 1.1.1.25
   3-Dehydroshikimate + H+ + NADPH ⇌ NADP+ + Shikimate  (cytosol)
   Genes: G347_RS37510

6. shikimate kinase, EC 2.7.1.71
   ATP + Shikimate → ADP + H+ + Shikimate 5-phosphate  (cytosol)
   Genes: 1278070.3.2686_1.peg

7. 3-phosphoshikimate 1-carboxyvinyltransferase, EC 2.5.1.19
   Phosphoenolpyruvate + Shikimate 5-phosphate ⇌ 5-O-(1-Carboxyvinyl)-3-phosphoshikimate + phosphate  (cytosol)
   Genes: 1278070.3.2196_23_6.peg

8. chorismate synthase, EC 4.2.3.5
   5-O-(1-Carboxyvinyl)-3-phosphoshikimate → chorismate + phosphate  (cytosol)
   Genes: 1278070.3.1979.peg

9. chorismate mutase, EC 5.4.99.5
   chorismate → Prephenate  (cytosol)
   Genes: 1278070.3.2195_10_13.peg

10. L-arogenate:2-oxoglutarate aminotransferase, EC 2.6.1.57
   L-Arogenate + Oxaloacetate ⇌ L-aspartate + Prephenate  (cytosol)
   Genes: 1278070.3.1000_21.peg or 1278070.3.1016_21.peg or 1278070.3.1145_21.peg or 1278070.3.1212_21.peg or 1278070.3.1580_21.peg or 1278070.3.1722_20.peg or 1278070.3.2176_21.peg or 1278070.3.2438_16.peg or 1278070.3.3166_21.peg or 1278070.3.486_21.peg or 1278070.3.965_21.peg

11. prephenate dehydratase, EC 4.2.1.51
   H+ + Prephenate → CO2 + H2O + keto-phenylpyruvate  (cytosol)
   Genes: 1278070.3.2195_10_13.peg

12. Phenylalanine Transaminase, EC 2.6.1.1, 2.6.1.42, 2.6.1.5, 2.6.1.57, 2.6.1.58, 2.6.1.9
   2-Oxoglutarate + L-phenylalanine ⇌ L-glutamate + keto-phenylpyruvate  (cytosol)
   Genes: 1278070.3.1000_21.peg or 1278070.3.1016_21.peg or 1278070.3.1145_21.peg or 1278070.3.1212_21.peg or 1278070.3.1580_21.peg or 1278070.3.1722_20.peg or 1278070.3.2176_21.peg or 1278070.3.2438_16.peg or 1278070.3.3166_21.peg or 1278070.3.486_21.peg or 1278070.3.965_21.peg

13. Phenylpyruvate:Oxygen Oxidoreductase (Hydroxylating, Decarboxylating), EC 1.13.11.27
   O2 + keto-phenylpyruvate → 2-Hydroxyphenylacetate + CO2  (cytosol)
   Genes: G347_RS25130

14. Quinate:pyrroloquinoline-quinone 5-oxidoreductase, EC 1.1.99.25
   Pyrroloquinoline-quinone + Quinate → 3-Dehydroquinate + Reduced pyrroloquinoline-quinone  (cytosol)
   Genes: G347_RS36375

15. Phenylacetaldehyde:NAD+ Oxidoreductase Phenylalanine Metabolism Styrene Degradation, EC 1.2.1.5
   H2O + NAD+ + phenylacetaldehyde → 2 H+ + NADH + phenylacetate  (cytosol)
   Genes: G347_RS36245

16. Phenylacetate Coenzyme A Ligase, EC 6.2.1.30
   ATP + CoA + phenylacetate → AMP + phenylacetyl-CoA(4-) + Diphosphate  (cytosol)
   Genes: G347_RS33500

17. predicted multicomponent oxygenase/reductase subunit for phenylacetic acid degradation, EC 1.14.13.149
   H2O + O2 + phenylacetyl-CoA(4-) → cis-dihydrodiol derivative of phenylacetyl-CoA  (cytosol)

18. Beta-ketoadipyl-CoA thiolase, EC 2.3.1.16
   CoA + cis-dihydrodiol derivative of phenylacetyl-CoA + H2O → Acetyl-CoA + 3-hydroxyadipyl-CoA  (cytosol)

Genes: 1278070.3.2195_10_13.peg, 1278070.3.1979.peg, G347_RS27620, G347_RS28985, G347_RS32720, G347_RS36390, G347_RS27065, G347_RS36385, 1278070.3.1000_21.peg, 1278070.3.1016_21.peg, 1278070.3.1145_21.peg, 1278070.3.1212_21.peg, 1278070.3.1580_21.peg, 1278070.3.1722_20.peg, 1278070.3.2176_21.peg, 1278070.3.2438_16.peg, 1278070.3.3166_21.peg, 1278070.3.486_21.peg, 1278070.3.965_21.peg, G347_RS33500, G347_RS25130, 1278070.3.2196_23_6.peg, G347_RS36375, G347_RS37510, 1278070.3.2686_1.peg, G347_RS36245